One subsystem of . (ModelSEED/MicrobiomeNotebooks), a genome-scale metabolic model of Anaerobutyricum hallii DSM 3353: 8 reactions and 3 genes.
The model file names no subsystems; reactions are grouped by the subsystem or pathway that their identifiers have in BiGG, VMH, KEGG or MetaCyc, so a group may be only a fragment of its pathway.

- NADP + Glycerol-3-phosphate ⇌ NADPH + H+ + Glycerone-phosphate in the cytosol. sn-Glycerol-3-phosphate:NADP+ 2-oxidoreductase (EC 1.1.1.94), encoded by MPKEFC_12190.
- NAD + Glycerol-3-phosphate ⇌ NADH + H+ + Glycerone-phosphate in the cytosol. sn-Glycerol-3-phosphate:NAD+ 2-oxidoreductase (EC 1.1.1.8, 1.1.1.94), encoded by MPKEFC_12190.
- NADP + DL-Glyceryl 1-phosphate ⇌ NADPH + H+ + Glycerone-phosphate in the cytosol. sn-Glycerol-1-phosphate:NADP 2-oxidoreductase (EC 1.1.1.261), encoded by MPKEFC_08985 or MPKEFC_13765.
- Glycerol-3-phosphate + Geranylgeranyl diphosphate → sn-3-O-(Geranylgeranyl)glycerol 1-phosphate + PPi in the cytosol. Geranylgeranyl diphosphate:sn-glyceryl phosphate geranylgeranyltransferase (EC 2.5.1.41), no gene assigned.
- Geranylgeranyl diphosphate + sn-3-O-(Geranylgeranyl)glycerol 1-phosphate → 2,3-Bis-O-(geranylgeranyl)glycerol 1-phosphate + PPi + H+ in the cytosol. Geranylgeranyl diphosphate:sn-3-O-(geranylgeranyl)glycerol 1-phosphate geranylgeranyltransferase (EC 2.5.1.42), no gene assigned.
- CTP + 2,3-Bis-O-(geranylgeranyl)glycerol 1-phosphate → PPi + CDP-2,3-bis-O-(geranylgeranyl)-sn-glycerol in the cytosol. CTP:2,3-bis-O-(geranylgeranyl)-sn-glycerol-1-phosphatecytidylyltransferase (EC 2.7.7.67), no gene assigned.
- CDP-2,3-bis-O-(geranylgeranyl)-sn-glycerol + L-Serine → CMP + H+ + (2S,8S,12E,16E,20E)-2-azaniumyl-13,17,21,25-tetramethyl-5-oxido-8-{[(2E,6E,10E)-3,7,11,15-tetramethylhexadeca-2,6,10,14-tetraen-1-yl]oxy}-4,6,10-trioxa-5-phosphahexacosa-12,16,20,24-tetraen-1-oate 5-oxide in the cytosol. CDP-2,3-bis-O-(geranylgeranyl)-sn-glycerol:L-serine 2,3-bis-O-(geranylgeranyl)-sn-glycerol phosphotransferase (EC 2.7.8.38), no gene assigned.
- 8 NADH + 8 H+ + 2,3-Bis-O-(geranylgeranyl)glycerol 1-phosphate → 8 NAD + (2S)-2,3-bis{[(3R,7R,11R)-3,7,11,15-tetramethylhexadecyl]oxy}propyl phosphate in the cytosol. 2,3-bis-(O-phytany)l-sn-glycerol 1-phosphate:NAD+ oxidoreductase (EC 1.3.1.101), no gene assigned.

Genes: MPKEFC_12190, MPKEFC_08985, MPKEFC_13765

Subsystem: Glycerophospholipid metabolism